32021.6 (emmamglass/PATHGENN): Transport
Organism: Campylobacter jejuni subsp. doylei
34 reactions.
The model file names no subsystems; reactions are grouped by the subsystem or pathway that their identifiers have in BiGG, VMH, KEGG or MetaCyc, so a group may be only a fragment of its pathway.

1. L-lysine transport via diffusion (extracellular to periplasm) (rxn08856_c)
   L-Lysine [extracellular] => L-Lysine [cytosol]

2. L-cysteine transport via diffusion (extracellular to periplasm) (rxn08284_c)
   L-Cysteine [extracellular] => L-Cysteine [cytosol]

3. magnesium transport in/out via permease (no H+) (rxn05616_c), EC 1.A.35.-.-
   Mg [extracellular] => Mg [cytosol]

4. cobalt (Co+2) transport via diffusion (extracellular to periplasm) (rxn08241_c)
   Co2+ [extracellular] => Co2+ [cytosol]

5. cytosine transport via diffusion (extracellular to periplasm) (rxn08267_c)
   Cytosine [extracellular] => Cytosine [cytosol]

6. L-methionine transport via diffusion (extracellular to periplasm) (rxn08920_c)
   L-Methionine [extracellular] => L-Methionine [cytosol]

7. L-threonine transport via diffusion (extracellular to periplasm) (rxn09307_c)
   L-Threonine [extracellular] => L-Threonine [cytosol]

8. L-arginine transport via diffusion (extracellular to periplasm) (rxn08155_c)
   L-Arginine [extracellular] => L-Arginine [cytosol]

9. L-leucine transport via diffusion (extracellular to periplasm) (rxn08786_c)
   L-Leucine [extracellular] => L-Leucine [cytosol]

10. Pantothenate transport via diffusion (extracellular to periplasm) (rxn09166_c)
   PAN [extracellular] => PAN [cytosol]

11. L-isoleucine transport via diffusion (extracellular to periplasm) (rxn08747_c)
   L-Isoleucine [extracellular] => L-Isoleucine [cytosol]

12. Hypoxanthine transport (periplasm) (rxn08738_c)
   HYXN [extracellular] => HYXN [cytosol]

13. TRANS-RXN0-240.cp (rxn29122_c)
   BIOT [extracellular] => BIOT [cytosol]

14. Nicotinamide Transport (rxn10867_c)
   Nicotinamide [extracellular] => Nicotinamide [cytosol]

15. phosphate transport via diffusion (extracellular to periplasm) (rxn09121_c)
   Phosphate [extracellular] => Phosphate [cytosol]

16. calcium (Ca+2) transport via diffusion (extracellular to periplasm) (rxn08186_c)
   Ca2+ [extracellular] => Ca2+ [cytosol]

17. manganese transport in via permease (no H+) (rxn08947_c)
   Mn2+ [extracellular] => Mn2+ [cytosol]

18. Trans-Rxnbwi-115362.Ce.Maizeexp.Val_Val (rxn05245_c)
   L-Valine [extracellular] => L-Valine [cytosol]

19. L-tyrosine transport via diffusion (extracellular to periplasm) (rxn09339_c)
   L-Tyrosine [extracellular] => L-Tyrosine [cytosol]

20. tryptophan uptake (rxn05222_c)
   L-Tryptophan [extracellular] => L-Tryptophan [cytosol]

21. Riboflavin permease (rxn05224_c)
   Riboflavin [extracellular] => Riboflavin [cytosol]

22. Vitamin B6 Transport (Plasma Membrane) (rxn13097_c)
   Pyridoxol [extracellular] => Pyridoxol [cytosol]

23. L-histidine transport via diffusion (extracellular to periplasm) (rxn08721_c)
   L-Histidine [extracellular] => L-Histidine [cytosol]

24. Potassium uptake (rxn05206_c), EC 1.A.1.-.-
   K+ [extracellular] => K+ [cytosol]

25. chloride (Cl-1) transport via diffusion (extracellular to periplasm) (rxn08234_c)
   Cl- [extracellular] => Cl- [cytosol]

26. Folate Transport (Plasma Membrane) (rxn29888_c)
   Folate [extracellular] => Folate [cytosol]

27. Trans-Rxnbwi-115362.Ce.Maizeexp.Gly_Gly (rxn05218_c)
   Glycine [extracellular] => Glycine [cytosol]

28. L-serine via sodium symport (periplasm) (rxn09247_c)
   L-Serine [extracellular] + Na+ [extracellular] => L-Serine [cytosol] + Na+ [cytosol]

29. glucose transport via diffusion (extracellular to periplasm) (rxn08617_c)
   D-Glucose [extracellular] => D-Glucose [cytosol]

30. Trans-Rxnbwi-115362.Ce.Maizeexp.Asn_Asn (rxn05220_c)
   L-Asparagine [extracellular] => L-Asparagine [cytosol]

31. Na+/Proline-L Symporter (rxn05221_c)
   L-Proline [extracellular] + Na+ [extracellular] => L-Proline [cytosol] + Na+ [cytosol]

32. aspartate-glutamate peroxisomal shuttle (rxn09865_c)
   L-Glutamate [extracellular] + L-Aspartate [extracellular] => L-Glutamate [cytosol] + L-Aspartate [cytosol]

33. L-phenylalanine transport via diffusion (extracellular to periplasm) (rxn09118_c)
   L-Phenylalanine [extracellular] => L-Phenylalanine [cytosol]

34. Na+ Glutamine symporter (rxn05216_c)
   L-Glutamine [extracellular] + Na+ [extracellular] => L-Glutamine [cytosol] + Na+ [cytosol]